Alcanivorax-pacificus (paromita98/RECONSTRUCTION-OF-GENOME-SCALE-METABOLIC-MODEL): PWY-8411
Organism: Isoalcanivorax pacificus
25 reactions.

reaction | equation | compartment | EC | gene rule | PMID
rxn05965_c0: Phosphatidylcholine 2-acylhydrolase | H2O + Lecithin <-> H+ + Carboxylic acid + 2-Lysolecithin | cytosol | 3.1.1.4 | - | -
rxn07256_c0: Plasmenylethanolamine 2-acylhydrolase | H2O + Plasmenylethanolamine <-> H+ + Carboxylic acid + 1-Alkenylglycerophosphoethanolamine | cytosol | 3.1.1.4 | - | -
rxn07264_c0: Plasmanylcholine 2-acylhydrolase | H2O + 1-Radyl-2-acyl-sn-glycero-3-phosphocholine <-> H+ + Carboxylic acid + 1-Alkyl-sn-glycero-3-phosphocholine | cytosol | 3.1.1.4 | - | -
rxn11977_c0: Plasmenylcholine 2-acylhydrolase | H2O + Plasmenylcholine <-> H+ + Carboxylic acid + 1-Alkenylglycerophosphocholine | cytosol | 3.1.1.4 | - | -
rxn06312_c0: Plasmenylcholine 2-acylhydrolase | H2O + Plasmenylcholine <-> H+ + 1-Alkenylglycerophosphocholine + Alkanate | cytosol | 3.1.1.4 | - | -
rxn09144_c0: Phospholipase A2 (phosphatidate, n-C12:0) (periplasm) | H2O + 1,2-didodecanoyl-sn-glycerol 3-phosphate -> 2 H+ + ddca + 1-dodecanoyl-sn-glycerol 3-phosphate | cytosol | 3.1.1.4 | - | -
rxn09145_c0: Phospholipase A2 (phosphatidate, n-C14:0) (periplasm) | H2O + 1,2-ditetradecanoyl-sn-glycerol 3-phosphate -> 2 H+ + Myristic acid + 1-tetradecanoyl-sn-glycerol 3-phosphate | cytosol | 3.1.1.4 | - | -
rxn09146_c0: Phospholipase A2 (phosphatidate, n-C14:1) (periplasm) | H2O + 1,2-ditetradec-7-enoyl-sn-glycerol 3-phosphate -> H+ + 1-tetradec-7-enoyl-sn-glycerol 3-phosphate + tetradecenoate | cytosol | 3.1.1.4 | - | -
rxn09147_c0: Phospholipase A2 (phosphatidate, n-C16:0) (periplasm) | H2O + 1,2-dihexadecanoyl-sn-glycerol 3-phosphate -> H+ + Palmitate + 1-hexadecanoyl-sn-glycerol 3-phosphate | cytosol | 3.1.1.4 | - | -
rxn09148_c0: Phospholipase A2 (phosphatidate, n-C16:1) (periplasm) | H2O + 1,2-dihexadec-9-enoyl-sn-glycerol 3-phosphate -> H+ + 1-hexadec-9-enoyl-sn-glycerol 3-phosphate + hexadecenoate | cytosol | 3.1.1.4 | - | -
rxn09149_c0: Phospholipase A2 (phosphatidate, n-C18:0) (periplasm) | H2O + 1,2-dioctadecanoyl-sn-glycerol 3-phosphate -> 2 H+ + 1-octadecanoyl-sn-glycerol 3-phosphate + ocdca | cytosol | 3.1.1.4 | - | -
rxn09150_c0: Phospholipase A2 (phosphatidate, n-C18:1) (periplasm) | H2O + 1,2-dioctadec-11-enoyl-sn-glycerol 3-phosphate -> H+ + 1-octadec-11-enoyl-sn-glycerol 3-phosphate + octadecenoate | cytosol | 3.1.1.4 | - | -
rxn09151_c0: Phospholipase A2 (phosphatidylethanolamine, n-C12:0) (periplasm) | H2O + phosphatidylethanolamine didodecanoyl -> H+ + ddca + 1-Acyl-sn-glycero-3-phosphoethanolamine dodecanoyl | cytosol | 3.1.1.4 | - | -
rxn09152_c0: Phospholipase A2 (phosphatidylethanolamine, n-C14:0) (periplasm) | H2O + phosphatidylethanolamine ditetradecanoyl -> H+ + Myristic acid + 1-Acyl-sn-glycero-3-phosphoethanolamine tetradecanoyl | cytosol | 3.1.1.4 | - | -
rxn09153_c0: Phospholipase A2 (phosphatidylethanolamine, n-C14:1) (periplasm) | H2O + phosphatidylethanolamine ditetradec-7-enoyl -> H+ + tetradecenoate + 1-Acyl-sn-glycero-3-phosphoethanolamine tetradec-7-enoyl | cytosol | 3.1.1.4 | - | -
rxn09154_c0: Phospholipase A2 (phosphatidylethanolamine, n-C16:0) (periplasm) | H2O + phosphatidylethanolamine dihexadecanoyl -> H+ + Palmitate + 1-Acyl-sn-glycero-3-phosphoethanolamine hexadecanoyl | cytosol | 3.1.1.4 | - | -
rxn09155_c0: Phospholipase A2 (phosphatidylethanolamine, n-C16:1) (periplasm) | H2O + phosphatidylethanolamine dihexadec-9enoyl -> H+ + hexadecenoate + 1-Acyl-sn-glycero-3-phosphoethanolamine hexadec-9-enoyl | cytosol | 3.1.1.4 | - | -
rxn09157_c0: Phospholipase A2 (phosphatidylethanolamine, n-C18:1) (periplasm) | H2O + phosphatidylethanolamine dioctadec-11-enoyl -> H+ + octadecenoate + L-2-Lysophosphatidylethanolamine | cytosol | 3.1.1.4 | - | -
rxn09158_c0: Phospholipase A2 (phosphatidylglycerol, n-C12:0) (periplasm) | H2O + Phosphatidylglycerol didodecanoyl -> H+ + ddca + 1-Acyl-sn-glycero-3-phosphoglycerol dodecanoyl | cytosol | 3.1.1.4 | - | -
rxn09159_c0: Phospholipase A2 (phosphatidylglycerol, n-C14:0) (periplasm) | H2O + Phosphatidylglycerol ditetradecanoyl -> H+ + Myristic acid + 1-Acyl-sn-glycero-3-phosphoglycerol tetradecanoyl | cytosol | 3.1.1.4 | - | -
rxn09160_c0: Phospholipase A2 (phosphatidylglycerol, n-C14:1) (periplasm) | H2O + Phosphatidylglycerol ditetradec-7-enoyl -> H+ + tetradecenoate + 1-Acyl-sn-glycero-3-phosphoglycerol tetradec-7-enoyl | cytosol | 3.1.1.4 | - | -
rxn09161_c0: Phospholipase A2 (phosphatidylglycerol, n-C16:0) (periplasm) | H2O + Phosphatidylglycerol dihexadecanoyl -> H+ + Palmitate + 1-Acyl-sn-glycero-3-phosphoglycerol hexadecanoyl | cytosol | 3.1.1.4 | - | -
rxn09162_c0: Phospholipase A2 (phosphatidylglycerol, n-C16:1) (periplasm) | H2O + Phosphatidylglycerol dihexadec-9-enoyl -> H+ + hexadecenoate + 1-Acyl-sn-glycero-3-phosphoglycerol hexadec-9-enoyl | cytosol | 3.1.1.4 | - | -
rxn09163_c0: Phospholipase A2 (phosphatidylglycerol, n-C18:0) (periplasm) | H2O + Phosphatidylglycerol dioctadecanoyl -> H+ + ocdca + 1-Acyl-sn-glycero-3-phosphoglycerol octadecanoyl | cytosol | 3.1.1.4 | - | -
rxn09164_c0: Phospholipase A2 (phosphatidylglycerol, n-C18:1) (periplasm) | H2O + Phosphatidylglycerol dioctadec-11-enoyl -> H+ + octadecenoate + 1-Acyl-sn-glycero-3-phosphoglycerol octadec-11-enoyl | cytosol | 3.1.1.4 | - | -